Lactobacillus kefiranofaciens subsp. kefirgranum DSM 10550 = JCM 8572 (Tjmoutinho/Lactobacillus): Nicotinate and nicotinamide metabolism
Organism: Lactobacillus kefiranofaciens subsp. kefirgranum DSM 10550 = JCM 8572
10 reactions and 12 genes.
The model file names no subsystems; reactions are grouped by the subsystem or pathway that their identifiers have in BiGG, VMH, KEGG or MetaCyc, so a group may be only a fragment of its pathway.

1. N-Ribosylnicotinamide:orthophosphate ribosyltransferase, EC 2.4.2.1
   Phosphate + N-Ribosylnicotinamide <=> H+ + Nicotinamide + Ribose 1-phosphate  (cytosol)
   Genes: 1423828_._4_._peg_._242

2. Nicotinamide amidohydrolase, EC 3.5.1.19, 3.5.1.4
   H2O + Nicotinamide => NH3 + Niacin  (cytosol)
   Genes: 1423828_._4_._peg_._1615 or 1423828_._4_._peg_._1821

3. Nicotinate D-ribonucleoside:orthophosphate ribosyltransferase, EC 2.4.2.1
   Phosphate + Nicotinate D-ribonucleoside <=> H+ + Niacin + Ribose 1-phosphate  (cytosol)
   Genes: 1423828_._4_._peg_._242

4. Nicotinate D-ribonucleotide:diphosphate phosphoribosyltransferase, EC 2.4.2.11
   PPi + Nicotinate ribonucleotide <=> PRPP + Niacin  (cytosol)
   Genes: 1423828_._4_._peg_._1616 or 1423828_._4_._peg_._890 or 1423828_._4_._peg_._891

5. Nicotinate-nucleotide:pyrophosphate phosphoribosyltransferase (carboxylating), EC 2.4.2.19
   H+ + PRPP + Quinolinate => CO2 + PPi + Nicotinate ribonucleotide  (cytosol)
   Genes: 1423828_._4_._peg_._2203 or 1423828_._4_._peg_._1145

6. ATP:nicotinamide-nucleotide adenylyltransferase, EC 2.7.7.1, 2.7.7.18
   ATP + Nicotinate ribonucleotide <=> PPi + Deamido-NAD  (cytosol)
   Genes: 1423828_._4_._peg_._2067 or 1423828_._4_._peg_._2067

7. deamido-NAD+:ammonia ligase (AMP-forming), EC 6.3.1.5, 6.3.5.1
   ATP + NH3 + Deamido-NAD => NAD + PPi + AMP + 2 H+  (cytosol)
   Genes: 1423828_._4_._peg_._889

8. ATP:N-ribosylnicotinamide 5'-phosphotransferase, EC 2.7.1.22
   ATP + N-Ribosylnicotinamide <=> ADP + H+ + Nicotinamide ribonucleotide  (cytosol)
   Genes: 1423828_._4_._peg_._57

9. ATP:nicotinamide-nucleotide adenylyltransferase, EC 2.7.7.1, 2.7.7.18
   ATP + Nicotinamide ribonucleotide <=> NAD + PPi  (cytosol)
   Genes: 1423828_._4_._peg_._2067

10. ATP:NAD+ 2'-phosphotransferase, EC 2.7.1.23
   ATP + NAD <=> NADP + ADP + H+  (cytosol)
   Genes: 1423828_._4_._peg_._1427